Arachidonic acid metabolism in Streptococcus parasanguinis FW213
Subsystem of Path2Models BMID000000142549, a genome-scale metabolic model of Streptococcus parasanguinis FW213. It holds 2 reactions and 1 gene.
The model assigns no subsystems; reactions are grouped by the KEGG pathway of their KEGG reaction, so a group may be only a fragment of its pathway. Arrows are two-way because the pipeline did not curate directions.

reaction | equation | compartment | EC | gene rule | PMID
Glutathione: 15-HPETE oxidoreductase | 15(S)-HPETE(1-) + 2 glutathione <=> glutathione disulfide(2-) + H2O + 15(S)-HETE(1-) | intracellular | 1.11.1.9 | Spaf_1379 | -
Glutathione: 5-HPETE oxidoreductase | 2 glutathione + 5(S)-HPTE <=> glutathione disulfide(2-) + H2O + 5-hydroxy-6E,8Z,11Z,14Z-icosatetraenoate | intracellular | 1.11.1.9 | Spaf_1379 | -